Organism: Homo sapiens

## Associated metabolites
PA(20:2(11Z,14Z)/PGJ2); PA(20:2(11Z,14Z)/TXB2); PA(20:3(5Z,11Z,14Z)-O(8,9)/10:0); PA(20:3(5Z,11Z,14Z)-O(8,9)/12:0); PA(20:3(5Z,11Z,14Z)-O(8,9)/13:0); PA(20:3(5Z,11Z,14Z)-O(8,9)/14:0); PA(20:3(5Z,11Z,14Z)-O(8,9)/14:1(9Z)); PA(20:3(5Z,11Z,14Z)-O(8,9)/15:0); PA(20:3(5Z,11Z,14Z)-O(8,9)/16:0); PA(20:3(5Z,11Z,14Z)-O(8,9)/16:1(9Z)); PA(20:3(5Z,11Z,14Z)-O(8,9)/17:0); PA(20:3(5Z,11Z,14Z)-O(8,9)/18:0); PA(20:3(5Z,11Z,14Z)-O(8,9)/18:1(11Z)); PA(20:3(5Z,11Z,14Z)-O(8,9)/18:1(9Z)); PA(20:3(5Z,11Z,14Z)-O(8,9)/18:2(9Z,11Z)); PA(20:3(5Z,11Z,14Z)-O(8,9)/18:2(9Z,12Z)); PA(20:3(5Z,11Z,14Z)-O(8,9)/18:3(6Z,9Z,12Z)); PA(20:3(5Z,11Z,14Z)-O(8,9)/18:3(9Z,12Z,15Z)); PA(20:3(5Z,11Z,14Z)-O(8,9)/18:4(6Z,9Z,12Z,15Z)); PA(20:3(5Z,11Z,14Z)-O(8,9)/19:0); PA(20:3(5Z,11Z,14Z)-O(8,9)/19:2(10Z,13Z)); PA(20:3(5Z,11Z,14Z)-O(8,9)/20:0); PA(20:3(5Z,11Z,14Z)-O(8,9)/20:1(11Z)); PA(20:3(5Z,11Z,14Z)-O(8,9)/20:2(11Z,14Z)); PA(20:3(5Z,11Z,14Z)-O(8,9)/20:3(5Z,8Z,11Z)); PA(20:3(5Z,11Z,14Z)-O(8,9)/20:3(8Z,11Z,14Z)); PA(20:3(5Z,11Z,14Z)-O(8,9)/20:4(5Z,8Z,11Z,14Z)); PA(20:3(5Z,11Z,14Z)-O(8,9)/20:4(8Z,11Z,14Z,17Z)); PA(20:3(5Z,11Z,14Z)-O(8,9)/20:5(5Z,8Z,11Z,14Z,17Z)); PA(20:3(5Z,11Z,14Z)-O(8,9)/21:0); PA(20:3(5Z,11Z,14Z)-O(8,9)/22:0); PA(20:3(5Z,11Z,14Z)-O(8,9)/22:1(13Z)); PA(20:3(5Z,11Z,14Z)-O(8,9)/22:2(13Z,16Z)); PA(20:3(5Z,11Z,14Z)-O(8,9)/22:4(7Z,10Z,13Z,16Z)); PA(20:3(5Z,11Z,14Z)-O(8,9)/22:5(4Z,7Z,10Z,13Z,16Z)); PA(20:3(5Z,11Z,14Z)-O(8,9)/22:5(7Z,10Z,13Z,16Z,19Z)); PA(20:3(5Z,11Z,14Z)-O(8,9)/22:6(4Z,7Z,10Z,13Z,16Z,19Z)); PA(20:3(5Z,11Z,14Z)-O(8,9)/24:0); PA(20:3(5Z,11Z,14Z)-O(8,9)/24:1(15Z)); PA(20:3(5Z,11Z,14Z)-O(8,9)/2:0); PA(20:3(5Z,11Z,14Z)-O(8,9)/8:0); PA(20:3(5Z,11Z,14Z)-O(8,9)/a-13:0); PA(20:3(5Z,11Z,14Z)-O(8,9)/a-15:0); PA(20:3(5Z,11Z,14Z)-O(8,9)/a-17:0); PA(20:3(5Z,11Z,14Z)-O(8,9)/a-21:0); PA(20:3(5Z,11Z,14Z)-O(8,9)/a-25:0); PA(20:3(5Z,11Z,14Z)-O(8,9)/i-12:0); PA(20:3(5Z,11Z,14Z)-O(8,9)/i-13:0); PA(20:3(5Z,11Z,14Z)-O(8,9)/i-14:0); PA(20:3(5Z,11Z,14Z)-O(8,9)/i-15:0); PA(20:3(5Z,11Z,14Z)-O(8,9)/i-16:0); PA(20:3(5Z,11Z,14Z)-O(8,9)/i-17:0); PA(20:3(5Z,11Z,14Z)-O(8,9)/i-18:0); PA(20:3(5Z,11Z,14Z)-O(8,9)/i-19:0); PA(20:3(5Z,11Z,14Z)-O(8,9)/i-20:0); PA(20:3(5Z,11Z,14Z)-O(8,9)/i-21:0); PA(20:3(5Z,11Z,14Z)-O(8,9)/i-22:0); PA(20:3(5Z,11Z,14Z)-O(8,9)/i-24:0); PA(20:3(5Z,11Z,14Z)-O(8,9)/P-16:0); PA(20:3(5Z,8Z,11Z)-O(14R,15S)/10:0); PA(20:3(5Z,8Z,11Z)-O(14R,15S)/12:0); PA(20:3(5Z,8Z,11Z)-O(14R,15S)/13:0); PA(20:3(5Z,8Z,11Z)-O(14R,15S)/14:0); PA(20:3(5Z,8Z,11Z)-O(14R,15S)/14:1(9Z)); PA(20:3(5Z,8Z,11Z)-O(14R,15S)/15:0); PA(20:3(5Z,8Z,11Z)-O(14R,15S)/16:0); PA(20:3(5Z,8Z,11Z)-O(14R,15S)/16:1(9Z)); PA(20:3(5Z,8Z,11Z)-O(14R,15S)/17:0); PA(20:3(5Z,8Z,11Z)-O(14R,15S)/18:0); PA(20:3(5Z,8Z,11Z)-O(14R,15S)/18:1(11Z)); PA(20:3(5Z,8Z,11Z)-O(14R,15S)/18:1(9Z)); PA(20:3(5Z,8Z,11Z)-O(14R,15S)/18:2(9Z,11Z)); PA(20:3(5Z,8Z,11Z)-O(14R,15S)/18:2(9Z,12Z)); PA(20:3(5Z,8Z,11Z)-O(14R,15S)/18:3(6Z,9Z,12Z)); PA(20:3(5Z,8Z,11Z)-O(14R,15S)/18:3(9Z,12Z,15Z)); PA(20:3(5Z,8Z,11Z)-O(14R,15S)/18:4(6Z,9Z,12Z,15Z)); PA(20:3(5Z,8Z,11Z)-O(14R,15S)/19:0); PA(20:3(5Z,8Z,11Z)-O(14R,15S)/19:2(10Z,13Z)); PA(20:3(5Z,8Z,11Z)-O(14R,15S)/20:0); PA(20:3(5Z,8Z,11Z)-O(14R,15S)/20:1(11Z)); PA(20:3(5Z,8Z,11Z)-O(14R,15S)/20:2(11Z,14Z)); PA(20:3(5Z,8Z,11Z)-O(14R,15S)/20:3(5Z,8Z,11Z)); PA(20:3(5Z,8Z,11Z)-O(14R,15S)/20:3(8Z,11Z,14Z)); PA(20:3(5Z,8Z,11Z)-O(14R,15S)/20:4(5Z,8Z,11Z,14Z)); PA(20:3(5Z,8Z,11Z)-O(14R,15S)/20:4(8Z,11Z,14Z,17Z)); PA(20:3(5Z,8Z,11Z)-O(14R,15S)/20:5(5Z,8Z,11Z,14Z,17Z)); PA(20:3(5Z,8Z,11Z)-O(14R,15S)/21:0); PA(20:3(5Z,8Z,11Z)-O(14R,15S)/22:0); PA(20:3(5Z,8Z,11Z)-O(14R,15S)/22:1(13Z)); PA(20:3(5Z,8Z,11Z)-O(14R,15S)/22:2(13Z,16Z)); PA(20:3(5Z,8Z,11Z)-O(14R,15S)/22:4(7Z,10Z,13Z,16Z)); PA(20:3(5Z,8Z,11Z)-O(14R,15S)/22:5(4Z,7Z,10Z,13Z,16Z)); PA(20:3(5Z,8Z,11Z)-O(14R,15S)/22:5(7Z,10Z,13Z,16Z,19Z)); PA(20:3(5Z,8Z,11Z)-O(14R,15S)/22:6(4Z,7Z,10Z,13Z,16Z,19Z)); PA(20:3(5Z,8Z,11Z)-O(14R,15S)/24:0); PA(20:3(5Z,8Z,11Z)-O(14R,15S)/24:1(15Z)); PA(20:3(5Z,8Z,11Z)-O(14R,15S)/2:0); PA(20:3(5Z,8Z,11Z)-O(14R,15S)/8:0); PA(20:3(5Z,8Z,11Z)-O(14R,15S)/a-13:0); PA(20:3(5Z,8Z,11Z)-O(14R,15S)/a-15:0); PA(20:3(5Z,8Z,11Z)-O(14R,15S)/a-17:0); PA(20:3(5Z,8Z,11Z)-O(14R,15S)/a-21:0); PA(20:3(5Z,8Z,11Z)-O(14R,15S)/a-25:0); PA(20:3(5Z,8Z,11Z)-O(14R,15S)/i-12:0); PA(20:3(5Z,8Z,11Z)-O(14R,15S)/i-13:0); PA(20:3(5Z,8Z,11Z)-O(14R,15S)/i-14:0); PA(20:3(5Z,8Z,11Z)-O(14R,15S)/i-15:0); PA(20:3(5Z,8Z,11Z)-O(14R,15S)/i-16:0); PA(20:3(5Z,8Z,11Z)-O(14R,15S)/i-17:0); PA(20:3(5Z,8Z,11Z)-O(14R,15S)/i-18:0); PA(20:3(5Z,8Z,11Z)-O(14R,15S)/i-19:0); PA(20:3(5Z,8Z,11Z)-O(14R,15S)/i-20:0); PA(20:3(5Z,8Z,11Z)-O(14R,15S)/i-21:0); PA(20:3(5Z,8Z,11Z)-O(14R,15S)/i-22:0); PA(20:3(5Z,8Z,11Z)-O(14R,15S)/i-24:0); PA(20:3(5Z,8Z,11Z)-O(14R,15S)/P-16:0); PA(20:3(5Z,8Z,11Z)/14:0); PA(20:3(5Z,8Z,11Z)/14:1(9Z)); PA(20:3(5Z,8Z,11Z)/15:0); PA(20:3(5Z,8Z,11Z)/16:0); PA(20:3(5Z,8Z,11Z)/16:1(9Z)); PA(20:3(5Z,8Z,11Z)/18:0); PA(20:3(5Z,8Z,11Z)/18:1(11Z)); PA(20:3(5Z,8Z,11Z)/18:1(12Z)-2OH(9,10)); PA(20:3(5Z,8Z,11Z)/18:1(12Z)-O(9S,10R)); PA(20:3(5Z,8Z,11Z)/18:1(9Z)); PA(20:3(5Z,8Z,11Z)/18:1(9Z)-O(12,13)); PA(20:3(5Z,8Z,11Z)/18:2(10E,12Z)+=O(9)); PA(20:3(5Z,8Z,11Z)/18:2(9Z,11E)+=O(13)); PA(20:3(5Z,8Z,11Z)/18:2(9Z,12Z)); PA(20:3(5Z,8Z,11Z)/18:3(10,12,15)-OH(9)); PA(20:3(5Z,8Z,11Z)/18:3(6Z,9Z,12Z)); PA(20:3(5Z,8Z,11Z)/18:3(9,11,15)-OH(13)); PA(20:3(5Z,8Z,11Z)/18:3(9Z,12Z,15Z)); PA(20:3(5Z,8Z,11Z)/18:4(6Z,9Z,12Z,15Z)); PA(20:3(5Z,8Z,11Z)/20:0); PA(20:3(5Z,8Z,11Z)/20:1(11Z)); PA(20:3(5Z,8Z,11Z)/20:2(11Z,14Z)); PA(20:3(5Z,8Z,11Z)/20:3(5Z,11Z,14Z)-O(8,9)); PA(20:3(5Z,8Z,11Z)/20:3(5Z,8Z,11Z)); PA(20:3(5Z,8Z,11Z)/20:3(5Z,8Z,11Z)-O(14R,15S)); PA(20:3(5Z,8Z,11Z)/20:3(5Z,8Z,14Z)-O(11S,12R)); PA(20:3(5Z,8Z,11Z)/20:3(6,8,11)-OH(5)); PA(20:3(5Z,8Z,11Z)/20:3(8Z,11Z,14Z)); PA(20:3(5Z,8Z,11Z)/20:3(8Z,11Z,14Z)-2OH(5,6)); PA(20:3(5Z,8Z,11Z)/20:3(8Z,11Z,14Z)-O(5,6)); PA(20:3(5Z,8Z,11Z)/20:4(5E,8Z,12Z,14Z)-OH(11R)); PA(20:3(5Z,8Z,11Z)/20:4(5Z,7E,11Z,14Z)-OH(9)); PA(20:3(5Z,8Z,11Z)/20:4(5Z,8Z,10E,14Z)-OH(12S)); PA(20:3(5Z,8Z,11Z)/20:4(5Z,8Z,11Z,13E)+=O(15)); PA(20:3(5Z,8Z,11Z)/20:4(5Z,8Z,11Z,13E)-OH(15S)); PA(20:3(5Z,8Z,11Z)/20:4(5Z,8Z,11Z,14Z)); PA(20:3(5Z,8Z,11Z)/20:4(5Z,8Z,11Z,14Z)-OH(16R)); PA(20:3(5Z,8Z,11Z)/20:4(5Z,8Z,11Z,14Z)-OH(17)); PA(20:3(5Z,8Z,11Z)/20:4(5Z,8Z,11Z,14Z)-OH(18R)); PA(20:3(5Z,8Z,11Z)/20:4(5Z,8Z,11Z,14Z)-OH(19S)); PA(20:3(5Z,8Z,11Z)/20:4(5Z,8Z,11Z,14Z)-OH(20)); PA(20:3(5Z,8Z,11Z)/20:4(6E,8Z,11Z,13E)-2OH(5S,15S)); PA(20:3(5Z,8Z,11Z)/20:4(6E,8Z,11Z,14Z)+=O(5)); PA(20:3(5Z,8Z,11Z)/20:4(6E,8Z,11Z,14Z)-OH(5S)); PA(20:3(5Z,8Z,11Z)/20:4(6Z,8E,10E,14Z)-2OH(5S,12R)); PA(20:3(5Z,8Z,11Z)/20:4(7E,9E,11Z,13E)-3OH(5S,6R,15S)); PA(20:3(5Z,8Z,11Z)/20:4(8Z,11Z,14Z,17Z)); PA(20:3(5Z,8Z,11Z)/20:4(8Z,11Z,14Z,17Z)-2OH(5S,6R)); PA(20:3(5Z,8Z,11Z)/20:5(5Z,8Z,10E,14Z,17Z)-OH(12)); PA(20:3(5Z,8Z,11Z)/20:5(5Z,8Z,11Z,14Z,16E)-OH(18)); PA(20:3(5Z,8Z,11Z)/20:5(5Z,8Z,11Z,14Z,16E)-OH(18R)); PA(20:3(5Z,8Z,11Z)/20:5(5Z,8Z,11Z,14Z,17Z)); PA(20:3(5Z,8Z,11Z)/20:5(6E,8Z,11Z,14Z,17Z)-OH(5)); PA(20:3(5Z,8Z,11Z)/20:5(7Z,9Z,11E,13E,17Z)-3OH(5,6,15)); PA(20:3(5Z,8Z,11Z)/22:0); PA(20:3(5Z,8Z,11Z)/22:1(13Z)); PA(20:3(5Z,8Z,11Z)/22:2(13Z,16Z)); PA(20:3(5Z,8Z,11Z)/22:4(7Z,10Z,13Z,16Z)); PA(20:3(5Z,8Z,11Z)/22:5(4Z,7Z,10Z,13Z,16Z)); PA(20:3(5Z,8Z,11Z)/22:5(4Z,7Z,10Z,13Z,19Z)-O(16,17)); PA(20:3(5Z,8Z,11Z)/22:5(7Z,10Z,13Z,16Z,19Z)); PA(20:3(5Z,8Z,11Z)/22:6(4Z,7Z,10Z,12E,16Z,19Z)-OH(14)); PA(20:3(5Z,8Z,11Z)/22:6(4Z,7Z,10Z,13E,15E,19Z)-OH(17)); PA(20:3(5Z,8Z,11Z)/22:6(4Z,7Z,10Z,13Z,16Z,19Z)); PA(20:3(5Z,8Z,11Z)/22:6(4Z,7Z,11E,13Z,15E,19Z)-2OH(10S,17)); PA(20:3(5Z,8Z,11Z)/22:6(4Z,8Z,10Z,13Z,16Z,19Z)-OH(7)); PA(20:3(5Z,8Z,11Z)/22:6(5Z,7Z,10Z,13Z,16Z,19Z)-OH(4)); PA(20:3(5Z,8Z,11Z)/22:6(5Z,8E,10Z,13Z,15E,19Z)-2OH(7S, 17S)); PA(20:3(5Z,8Z,11Z)/24:0); PA(20:3(5Z,8Z,11Z)/24:1(15Z)); PA(20:3(5Z,8Z,11Z)/5-iso PGF2VI); PA(20:3(5Z,8Z,11Z)/6 keto-PGF1alpha); PA(20:3(5Z,8Z,11Z)/LTE4); PA(20:3(5Z,8Z,11Z)/PGD1); PA(20:3(5Z,8Z,11Z)/PGD2); PA(20:3(5Z,8Z,11Z)/PGE1); PA(20:3(5Z,8Z,11Z)/PGE2); PA(20:3(5Z,8Z,11Z)/PGF1alpha); PA(20:3(5Z,8Z,11Z)/PGF2alpha); PA(20:3(5Z,8Z,11Z)/PGJ2); PA(20:3(5Z,8Z,11Z)/TXB2); PA(20:3(5Z,8Z,14Z)-O(11S,12R)/10:0); PA(20:3(5Z,8Z,14Z)-O(11S,12R)/12:0); PA(20:3(5Z,8Z,14Z)-O(11S,12R)/13:0); PA(20:3(5Z,8Z,14Z)-O(11S,12R)/14:0); PA(20:3(5Z,8Z,14Z)-O(11S,12R)/14:1(9Z)); PA(20:3(5Z,8Z,14Z)-O(11S,12R)/15:0); PA(20:3(5Z,8Z,14Z)-O(11S,12R)/16:0); PA(20:3(5Z,8Z,14Z)-O(11S,12R)/16:1(9Z)); PA(20:3(5Z,8Z,14Z)-O(11S,12R)/17:0); PA(20:3(5Z,8Z,14Z)-O(11S,12R)/18:0); PA(20:3(5Z,8Z,14Z)-O(11S,12R)/18:1(11Z)); PA(20:3(5Z,8Z,14Z)-O(11S,12R)/18:1(9Z)); PA(20:3(5Z,8Z,14Z)-O(11S,12R)/18:2(9Z,11Z)); PA(20:3(5Z,8Z,14Z)-O(11S,12R)/18:2(9Z,12Z)); PA(20:3(5Z,8Z,14Z)-O(11S,12R)/18:3(6Z,9Z,12Z)); PA(20:3(5Z,8Z,14Z)-O(11S,12R)/18:3(9Z,12Z,15Z)); PA(20:3(5Z,8Z,14Z)-O(11S,12R)/18:4(6Z,9Z,12Z,15Z)); PA(20:3(5Z,8Z,14Z)-O(11S,12R)/19:0); PA(20:3(5Z,8Z,14Z)-O(11S,12R)/19:2(10Z,13Z)); PA(20:3(5Z,8Z,14Z)-O(11S,12R)/20:0); PA(20:3(5Z,8Z,14Z)-O(11S,12R)/20:1(11Z)); PA(20:3(5Z,8Z,14Z)-O(11S,12R)/20:2(11Z,14Z)); PA(20:3(5Z,8Z,14Z)-O(11S,12R)/20:3(5Z,8Z,11Z)); PA(20:3(5Z,8Z,14Z)-O(11S,12R)/20:3(8Z,11Z,14Z)); PA(20:3(5Z,8Z,14Z)-O(11S,12R)/20:4(5Z,8Z,11Z,14Z)); PA(20:3(5Z,8Z,14Z)-O(11S,12R)/20:4(8Z,11Z,14Z,17Z)); PA(20:3(5Z,8Z,14Z)-O(11S,12R)/20:5(5Z,8Z,11Z,14Z,17Z)); PA(20:3(5Z,8Z,14Z)-O(11S,12R)/21:0); PA(20:3(5Z,8Z,14Z)-O(11S,12R)/22:0); PA(20:3(5Z,8Z,14Z)-O(11S,12R)/22:1(13Z)); PA(20:3(5Z,8Z,14Z)-O(11S,12R)/22:2(13Z,16Z)); PA(20:3(5Z,8Z,14Z)-O(11S,12R)/22:4(7Z,10Z,13Z,16Z)); PA(20:3(5Z,8Z,14Z)-O(11S,12R)/22:5(4Z,7Z,10Z,13Z,16Z)); PA(20:3(5Z,8Z,14Z)-O(11S,12R)/22:5(7Z,10Z,13Z,16Z,19Z)); PA(20:3(5Z,8Z,14Z)-O(11S,12R)/22:6(4Z,7Z,10Z,13Z,16Z,19Z)); PA(20:3(5Z,8Z,14Z)-O(11S,12R)/24:0); PA(20:3(5Z,8Z,14Z)-O(11S,12R)/24:1(15Z)); PA(20:3(5Z,8Z,14Z)-O(11S,12R)/2:0); PA(20:3(5Z,8Z,14Z)-O(11S,12R)/8:0); PA(20:3(5Z,8Z,14Z)-O(11S,12R)/a-13:0); PA(20:3(5Z,8Z,14Z)-O(11S,12R)/a-15:0); PA(20:3(5Z,8Z,14Z)-O(11S,12R)/a-17:0); PA(20:3(5Z,8Z,14Z)-O(11S,12R)/a-21:0); PA(20:3(5Z,8Z,14Z)-O(11S,12R)/a-25:0); PA(20:3(5Z,8Z,14Z)-O(11S,12R)/i-12:0); PA(20:3(5Z,8Z,14Z)-O(11S,12R)/i-13:0); PA(20:3(5Z,8Z,14Z)-O(11S,12R)/i-14:0); PA(20:3(5Z,8Z,14Z)-O(11S,12R)/i-15:0); PA(20:3(5Z,8Z,14Z)-O(11S,12R)/i-16:0); PA(20:3(5Z,8Z,14Z)-O(11S,12R)/i-17:0); PA(20:3(5Z,8Z,14Z)-O(11S,12R)/i-18:0); PA(20:3(5Z,8Z,14Z)-O(11S,12R)/i-19:0); PA(20:3(5Z,8Z,14Z)-O(11S,12R)/i-20:0); PA(20:3(5Z,8Z,14Z)-O(11S,12R)/i-21:0); PA(20:3(5Z,8Z,14Z)-O(11S,12R)/i-22:0); PA(20:3(5Z,8Z,14Z)-O(11S,12R)/i-24:0); PA(20:3(5Z,8Z,14Z)-O(11S,12R)/P-16:0); PA(20:3(6,8,11)-OH(5)/10:0); PA(20:3(6,8,11)-OH(5)/12:0); PA(20:3(6,8,11)-OH(5)/13:0); PA(20:3(6,8,11)-OH(5)/14:0); PA(20:3(6,8,11)-OH(5)/14:1(9Z)); PA(20:3(6,8,11)-OH(5)/15:0); PA(20:3(6,8,11)-OH(5)/16:0); PA(20:3(6,8,11)-OH(5)/16:1(9Z)); PA(20:3(6,8,11)-OH(5)/17:0); PA(20:3(6,8,11)-OH(5)/18:0); PA(20:3(6,8,11)-OH(5)/18:1(11Z)); PA(20:3(6,8,11)-OH(5)/18:1(9Z)); PA(20:3(6,8,11)-OH(5)/18:2(9Z,11Z)); PA(20:3(6,8,11)-OH(5)/18:2(9Z,12Z)); PA(20:3(6,8,11)-OH(5)/18:3(6Z,9Z,12Z)); PA(20:3(6,8,11)-OH(5)/18:3(9Z,12Z,15Z)); PA(20:3(6,8,11)-OH(5)/18:4(6Z,9Z,12Z,15Z)); PA(20:3(6,8,11)-OH(5)/19:0); PA(20:3(6,8,11)-OH(5)/19:2(10Z,13Z)); PA(20:3(6,8,11)-OH(5)/20:0); PA(20:3(6,8,11)-OH(5)/20:1(11Z)); PA(20:3(6,8,11)-OH(5)/20:2(11Z,14Z)); PA(20:3(6,8,11)-OH(5)/20:3(5Z,8Z,11Z)); PA(20:3(6,8,11)-OH(5)/20:3(8Z,11Z,14Z)); PA(20:3(6,8,11)-OH(5)/20:4(5Z,8Z,11Z,14Z)); PA(20:3(6,8,11)-OH(5)/20:4(8Z,11Z,14Z,17Z)); PA(20:3(6,8,11)-OH(5)/20:5(5Z,8Z,11Z,14Z,17Z)); PA(20:3(6,8,11)-OH(5)/21:0); PA(20:3(6,8,11)-OH(5)/22:0); PA(20:3(6,8,11)-OH(5)/22:1(13Z)); PA(20:3(6,8,11)-OH(5)/22:2(13Z,16Z)); PA(20:3(6,8,11)-OH(5)/22:4(7Z,10Z,13Z,16Z)); PA(20:3(6,8,11)-OH(5)/22:5(4Z,7Z,10Z,13Z,16Z)); PA(20:3(6,8,11)-OH(5)/22:5(7Z,10Z,13Z,16Z,19Z)); PA(20:3(6,8,11)-OH(5)/22:6(4Z,7Z,10Z,13Z,16Z,19Z)); PA(20:3(6,8,11)-OH(5)/24:0); PA(20:3(6,8,11)-OH(5)/24:1(15Z)); PA(20:3(6,8,11)-OH(5)/2:0); PA(20:3(6,8,11)-OH(5)/8:0); PA(20:3(6,8,11)-OH(5)/a-13:0); PA(20:3(6,8,11)-OH(5)/a-15:0); PA(20:3(6,8,11)-OH(5)/a-17:0); PA(20:3(6,8,11)-OH(5)/a-21:0); PA(20:3(6,8,11)-OH(5)/a-25:0); PA(20:3(6,8,11)-OH(5)/i-12:0); PA(20:3(6,8,11)-OH(5)/i-13:0); PA(20:3(6,8,11)-OH(5)/i-14:0); PA(20:3(6,8,11)-OH(5)/i-15:0); PA(20:3(6,8,11)-OH(5)/i-16:0); PA(20:3(6,8,11)-OH(5)/i-17:0); PA(20:3(6,8,11)-OH(5)/i-18:0); PA(20:3(6,8,11)-OH(5)/i-19:0); PA(20:3(6,8,11)-OH(5)/i-20:0); PA(20:3(6,8,11)-OH(5)/i-21:0); PA(20:3(6,8,11)-OH(5)/i-22:0); PA(20:3(6,8,11)-OH(5)/i-24:0); PA(20:3(6,8,11)-OH(5)/P-16:0); PA(20:3(8Z,11Z,14Z)-2OH(5,6)/10:0); PA(20:3(8Z,11Z,14Z)-2OH(5,6)/12:0); PA(20:3(8Z,11Z,14Z)-2OH(5,6)/13:0); PA(20:3(8Z,11Z,14Z)-2OH(5,6)/14:0); PA(20:3(8Z,11Z,14Z)-2OH(5,6)/14:1(9Z)); PA(20:3(8Z,11Z,14Z)-2OH(5,6)/15:0); PA(20:3(8Z,11Z,14Z)-2OH(5,6)/16:0); PA(20:3(8Z,11Z,14Z)-2OH(5,6)/16:1(9Z)); PA(20:3(8Z,11Z,14Z)-2OH(5,6)/17:0); PA(20:3(8Z,11Z,14Z)-2OH(5,6)/18:0); PA(20:3(8Z,11Z,14Z)-2OH(5,6)/18:1(11Z)); PA(20:3(8Z,11Z,14Z)-2OH(5,6)/18:1(9Z)); PA(20:3(8Z,11Z,14Z)-2OH(5,6)/18:2(9Z,11Z)); PA(20:3(8Z,11Z,14Z)-2OH(5,6)/18:2(9Z,12Z)); PA(20:3(8Z,11Z,14Z)-2OH(5,6)/18:3(6Z,9Z,12Z)); PA(20:3(8Z,11Z,14Z)-2OH(5,6)/18:3(9Z,12Z,15Z)); PA(20:3(8Z,11Z,14Z)-2OH(5,6)/18:4(6Z,9Z,12Z,15Z)); PA(20:3(8Z,11Z,14Z)-2OH(5,6)/19:0); PA(20:3(8Z,11Z,14Z)-2OH(5,6)/19:2(10Z,13Z)); PA(20:3(8Z,11Z,14Z)-2OH(5,6)/20:0); PA(20:3(8Z,11Z,14Z)-2OH(5,6)/20:1(11Z)); PA(20:3(8Z,11Z,14Z)-2OH(5,6)/20:2(11Z,14Z)); PA(20:3(8Z,11Z,14Z)-2OH(5,6)/20:3(5Z,8Z,11Z)); PA(20:3(8Z,11Z,14Z)-2OH(5,6)/20:3(8Z,11Z,14Z)); PA(20:3(8Z,11Z,14Z)-2OH(5,6)/20:4(5Z,8Z,11Z,14Z)); PA(20:3(8Z,11Z,14Z)-2OH(5,6)/20:4(8Z,11Z,14Z,17Z)); PA(20:3(8Z,11Z,14Z)-2OH(5,6)/20:5(5Z,8Z,11Z,14Z,17Z)); PA(20:3(8Z,11Z,14Z)-2OH(5,6)/21:0); PA(20:3(8Z,11Z,14Z)-2OH(5,6)/22:0); PA(20:3(8Z,11Z,14Z)-2OH(5,6)/22:1(13Z)); PA(20:3(8Z,11Z,14Z)-2OH(5,6)/22:2(13Z,16Z)); PA(20:3(8Z,11Z,14Z)-2OH(5,6)/22:4(7Z,10Z,13Z,16Z)); PA(20:3(8Z,11Z,14Z)-2OH(5,6)/22:5(4Z,7Z,10Z,13Z,16Z)); PA(20:3(8Z,11Z,14Z)-2OH(5,6)/22:5(7Z,10Z,13Z,16Z,19Z)); PA(20:3(8Z,11Z,14Z)-2OH(5,6)/22:6(4Z,7Z,10Z,13Z,16Z,19Z)); PA(20:3(8Z,11Z,14Z)-2OH(5,6)/24:0); PA(20:3(8Z,11Z,14Z)-2OH(5,6)/24:1(15Z)); PA(20:3(8Z,11Z,14Z)-2OH(5,6)/2:0); PA(20:3(8Z,11Z,14Z)-2OH(5,6)/8:0); PA(20:3(8Z,11Z,14Z)-2OH(5,6)/a-13:0); PA(20:3(8Z,11Z,14Z)-2OH(5,6)/a-15:0); PA(20:3(8Z,11Z,14Z)-2OH(5,6)/a-17:0); PA(20:3(8Z,11Z,14Z)-2OH(5,6)/a-21:0); PA(20:3(8Z,11Z,14Z)-2OH(5,6)/a-25:0); PA(20:3(8Z,11Z,14Z)-2OH(5,6)/i-12:0); PA(20:3(8Z,11Z,14Z)-2OH(5,6)/i-13:0); PA(20:3(8Z,11Z,14Z)-2OH(5,6)/i-14:0); PA(20:3(8Z,11Z,14Z)-2OH(5,6)/i-15:0); PA(20:3(8Z,11Z,14Z)-2OH(5,6)/i-16:0); PA(20:3(8Z,11Z,14Z)-2OH(5,6)/i-17:0); PA(20:3(8Z,11Z,14Z)-2OH(5,6)/i-18:0); PA(20:3(8Z,11Z,14Z)-2OH(5,6)/i-19:0); PA(20:3(8Z,11Z,14Z)-2OH(5,6)/i-20:0); PA(20:3(8Z,11Z,14Z)-2OH(5,6)/i-21:0); PA(20:3(8Z,11Z,14Z)-2OH(5,6)/i-22:0); PA(20:3(8Z,11Z,14Z)-2OH(5,6)/i-24:0); PA(20:3(8Z,11Z,14Z)-2OH(5,6)/P-16:0); PA(20:3(8Z,11Z,14Z)-O(5,6)/10:0); PA(20:3(8Z,11Z,14Z)-O(5,6)/12:0); PA(20:3(8Z,11Z,14Z)-O(5,6)/13:0); PA(20:3(8Z,11Z,14Z)-O(5,6)/14:0); PA(20:3(8Z,11Z,14Z)-O(5,6)/14:1(9Z)); PA(20:3(8Z,11Z,14Z)-O(5,6)/15:0); PA(20:3(8Z,11Z,14Z)-O(5,6)/16:0); PA(20:3(8Z,11Z,14Z)-O(5,6)/16:1(9Z)); PA(20:3(8Z,11Z,14Z)-O(5,6)/17:0); PA(20:3(8Z,11Z,14Z)-O(5,6)/18:0); PA(20:3(8Z,11Z,14Z)-O(5,6)/18:1(11Z)); PA(20:3(8Z,11Z,14Z)-O(5,6)/18:1(9Z)); PA(20:3(8Z,11Z,14Z)-O(5,6)/18:2(9Z,11Z)); PA(20:3(8Z,11Z,14Z)-O(5,6)/18:2(9Z,12Z)); PA(20:3(8Z,11Z,14Z)-O(5,6)/18:3(6Z,9Z,12Z)); PA(20:3(8Z,11Z,14Z)-O(5,6)/18:3(9Z,12Z,15Z)); PA(20:3(8Z,11Z,14Z)-O(5,6)/18:4(6Z,9Z,12Z,15Z)); PA(20:3(8Z,11Z,14Z)-O(5,6)/19:0); PA(20:3(8Z,11Z,14Z)-O(5,6)/19:2(10Z,13Z)); PA(20:3(8Z,11Z,14Z)-O(5,6)/20:0); PA(20:3(8Z,11Z,14Z)-O(5,6)/20:1(11Z)); PA(20:3(8Z,11Z,14Z)-O(5,6)/20:2(11Z,14Z)); PA(20:3(8Z,11Z,14Z)-O(5,6)/20:3(5Z,8Z,11Z)); PA(20:3(8Z,11Z,14Z)-O(5,6)/20:3(8Z,11Z,14Z)); PA(20:3(8Z,11Z,14Z)-O(5,6)/20:4(5Z,8Z,11Z,14Z)); PA(20:3(8Z,11Z,14Z)-O(5,6)/20:4(8Z,11Z,14Z,17Z)); PA(20:3(8Z,11Z,14Z)-O(5,6)/20:5(5Z,8Z,11Z,14Z,17Z)); PA(20:3(8Z,11Z,14Z)-O(5,6)/21:0); PA(20:3(8Z,11Z,14Z)-O(5,6)/22:0); PA(20:3(8Z,11Z,14Z)-O(5,6)/22:1(13Z)); PA(20:3(8Z,11Z,14Z)-O(5,6)/22:2(13Z,16Z)); PA(20:3(8Z,11Z,14Z)-O(5,6)/22:4(7Z,10Z,13Z,16Z)); PA(20:3(8Z,11Z,14Z)-O(5,6)/22:5(4Z,7Z,10Z,13Z,16Z)); PA(20:3(8Z,11Z,14Z)-O(5,6)/22:5(7Z,10Z,13Z,16Z,19Z)); PA(20:3(8Z,11Z,14Z)-O(5,6)/22:6(4Z,7Z,10Z,13Z,16Z,19Z)); PA(20:3(8Z,11Z,14Z)-O(5,6)/24:0); PA(20:3(8Z,11Z,14Z)-O(5,6)/24:1(15Z)); PA(20:3(8Z,11Z,14Z)-O(5,6)/2:0); PA(20:3(8Z,11Z,14Z)-O(5,6)/8:0); PA(20:3(8Z,11Z,14Z)-O(5,6)/a-13:0); PA(20:3(8Z,11Z,14Z)-O(5,6)/a-15:0); PA(20:3(8Z,11Z,14Z)-O(5,6)/a-17:0); PA(20:3(8Z,11Z,14Z)-O(5,6)/a-21:0); PA(20:3(8Z,11Z,14Z)-O(5,6)/a-25:0); PA(20:3(8Z,11Z,14Z)-O(5,6)/i-12:0); PA(20:3(8Z,11Z,14Z)-O(5,6)/i-13:0); PA(20:3(8Z,11Z,14Z)-O(5,6)/i-14:0); PA(20:3(8Z,11Z,14Z)-O(5,6)/i-15:0); PA(20:3(8Z,11Z,14Z)-O(5,6)/i-16:0); PA(20:3(8Z,11Z,14Z)-O(5,6)/i-17:0); PA(20:3(8Z,11Z,14Z)-O(5,6)/i-18:0); PA(20:3(8Z,11Z,14Z)-O(5,6)/i-19:0); PA(20:3(8Z,11Z,14Z)-O(5,6)/i-20:0); PA(20:3(8Z,11Z,14Z)-O(5,6)/i-21:0); PA(20:3(8Z,11Z,14Z)-O(5,6)/i-22:0); PA(20:3(8Z,11Z,14Z)-O(5,6)/i-24:0); PA(20:3(8Z,11Z,14Z)-O(5,6)/P-16:0); PA(20:3(8Z,11Z,14Z)/14:0); PA(20:3(8Z,11Z,14Z)/14:1(9Z)); PA(20:3(8Z,11Z,14Z)/15:0); PA(20:3(8Z,11Z,14Z)/16:0); PA(20:3(8Z,11Z,14Z)/16:1(9Z)); PA(20:3(8Z,11Z,14Z)/18:0); PA(20:3(8Z,11Z,14Z)/18:1(11Z)); PA(20:3(8Z,11Z,14Z)/18:1(12Z)-2OH(9,10)); PA(20:3(8Z,11Z,14Z)/18:1(12Z)-O(9S,10R)); PA(20:3(8Z,11Z,14Z)/18:1(9Z)); PA(20:3(8Z,11Z,14Z)/18:1(9Z)-O(12,13)); PA(20:3(8Z,11Z,14Z)/18:2(10E,12Z)+=O(9)); PA(20:3(8Z,11Z,14Z)/18:2(9Z,11E)+=O(13)); PA(20:3(8Z,11Z,14Z)/18:2(9Z,12Z)); PA(20:3(8Z,11Z,14Z)/18:3(10,12,15)-OH(9)); PA(20:3(8Z,11Z,14Z)/18:3(6Z,9Z,12Z)); PA(20:3(8Z,11Z,14Z)/18:3(9,11,15)-OH(13)); PA(20:3(8Z,11Z,14Z)/18:3(9Z,12Z,15Z)); PA(20:3(8Z,11Z,14Z)/18:4(6Z,9Z,12Z,15Z)); PA(20:3(8Z,11Z,14Z)/20:0); PA(20:3(8Z,11Z,14Z)/20:1(11Z)); PA(20:3(8Z,11Z,14Z)/20:2(11Z,14Z)); PA(20:3(8Z,11Z,14Z)/20:3(5Z,11Z,14Z)-O(8,9)); PA(20:3(8Z,11Z,14Z)/20:3(5Z,8Z,11Z)); PA(20:3(8Z,11Z,14Z)/20:3(5Z,8Z,11Z)-O(14R,15S)); PA(20:3(8Z,11Z,14Z)/20:3(5Z,8Z,14Z)-O(11S,12R)); PA(20:3(8Z,11Z,14Z)/20:3(6,8,11)-OH(5)); PA(20:3(8Z,11Z,14Z)/20:3(8Z,11Z,14Z)); PA(20:3(8Z,11Z,14Z)/20:3(8Z,11Z,14Z)-2OH(5,6)); PA(20:3(8Z,11Z,14Z)/20:3(8Z,11Z,14Z)-O(5,6)); PA(20:3(8Z,11Z,14Z)/20:4(5E,8Z,12Z,14Z)-OH(11R)); PA(20:3(8Z,11Z,14Z)/20:4(5Z,7E,11Z,14Z)-OH(9)); PA(20:3(8Z,11Z,14Z)/20:4(5Z,8Z,10E,14Z)-OH(12S)); PA(20:3(8Z,11Z,14Z)/20:4(5Z,8Z,11Z,13E)+=O(15)); PA(20:3(8Z,11Z,14Z)/20:4(5Z,8Z,11Z,13E)-OH(15S)); PA(20:3(8Z,11Z,14Z)/20:4(5Z,8Z,11Z,14Z)); PA(20:3(8Z,11Z,14Z)/20:4(5Z,8Z,11Z,14Z)-OH(16R)); PA(20:3(8Z,11Z,14Z)/20:4(5Z,8Z,11Z,14Z)-OH(17)); PA(20:3(8Z,11Z,14Z)/20:4(5Z,8Z,11Z,14Z)-OH(18R)); PA(20:3(8Z,11Z,14Z)/20:4(5Z,8Z,11Z,14Z)-OH(19S)); PA(20:3(8Z,11Z,14Z)/20:4(5Z,8Z,11Z,14Z)-OH(20)); PA(20:3(8Z,11Z,14Z)/20:4(6E,8Z,11Z,13E)-2OH(5S,15S)); PA(20:3(8Z,11Z,14Z)/20:4(6E,8Z,11Z,14Z)+=O(5)); PA(20:3(8Z,11Z,14Z)/20:4(6E,8Z,11Z,14Z)-OH(5S)); PA(20:3(8Z,11Z,14Z)/20:4(6Z,8E,10E,14Z)-2OH(5S,12R)); PA(20:3(8Z,11Z,14Z)/20:4(7E,9E,11Z,13E)-3OH(5S,6R,15S)); PA(20:3(8Z,11Z,14Z)/20:4(8Z,11Z,14Z,17Z)); PA(20:3(8Z,11Z,14Z)/20:4(8Z,11Z,14Z,17Z)-2OH(5S,6R)); PA(20:3(8Z,11Z,14Z)/20:5(5Z,8Z,10E,14Z,17Z)-OH(12)); PA(20:3(8Z,11Z,14Z)/20:5(5Z,8Z,11Z,14Z,16E)-OH(18)); PA(20:3(8Z,11Z,14Z)/20:5(5Z,8Z,11Z,14Z,16E)-OH(18R)); PA(20:3(8Z,11Z,14Z)/20:5(5Z,8Z,11Z,14Z,17Z)); PA(20:3(8Z,11Z,14Z)/20:5(6E,8Z,11Z,14Z,17Z)-OH(5)); PA(20:3(8Z,11Z,14Z)/20:5(7Z,9Z,11E,13E,17Z)-3OH(5,6,15)); PA(20:3(8Z,11Z,14Z)/22:0); PA(20:3(8Z,11Z,14Z)/22:1(13Z)); PA(20:3(8Z,11Z,14Z)/22:2(13Z,16Z)); PA(20:3(8Z,11Z,14Z)/22:4(7Z,10Z,13Z,16Z)); PA(20:3(8Z,11Z,14Z)/22:5(4Z,7Z,10Z,13Z,16Z)); PA(20:3(8Z,11Z,14Z)/22:5(4Z,7Z,10Z,13Z,19Z)-O(16,17)); PA(20:3(8Z,11Z,14Z)/22:5(7Z,10Z,13Z,16Z,19Z)); PA(20:3(8Z,11Z,14Z)/22:6(4Z,7Z,10Z,12E,16Z,19Z)-OH(14)); PA(20:3(8Z,11Z,14Z)/22:6(4Z,7Z,10Z,13E,15E,19Z)-OH(17)); PA(20:3(8Z,11Z,14Z)/22:6(4Z,7Z,10Z,13Z,16Z,19Z)); PA(20:3(8Z,11Z,14Z)/22:6(4Z,7Z,11E,13Z,15E,19Z)-2OH(10S,17)); PA(20:3(8Z,11Z,14Z)/22:6(4Z,8Z,10Z,13Z,16Z,19Z)-OH(7)); PA(20:3(8Z,11Z,14Z)/22:6(5Z,7Z,10Z,13Z,16Z,19Z)-OH(4)); PA(20:3(8Z,11Z,14Z)/22:6(5Z,8E,10Z,13Z,15E,19Z)-2OH(7S, 17S)); PA(20:3(8Z,11Z,14Z)/24:0); PA(20:3(8Z,11Z,14Z)/24:1(15Z)); PA(20:3(8Z,11Z,14Z)/5-iso PGF2VI); PA(20:3(8Z,11Z,14Z)/6 keto-PGF1alpha); PA(20:3(8Z,11Z,14Z)/LTE4); PA(20:3(8Z,11Z,14Z)/PGD1); PA(20:3(8Z,11Z,14Z)/PGD2); PA(20:3(8Z,11Z,14Z)/PGE1); PA(20:3(8Z,11Z,14Z)/PGE2); PA(20:3(8Z,11Z,14Z)/PGF1alpha); PA(20:3(8Z,11Z,14Z)/PGF2alpha); PA(20:3(8Z,11Z,14Z)/PGJ2); PA(20:3(8Z,11Z,14Z)/TXB2); PA(20:4(5E,8Z,12Z,14Z)-OH(11R)/10:0); PA(20:4(5E,8Z,12Z,14Z)-OH(11R)/12:0); PA(20:4(5E,8Z,12Z,14Z)-OH(11R)/13:0); PA(20:4(5E,8Z,12Z,14Z)-OH(11R)/14:0); PA(20:4(5E,8Z,12Z,14Z)-OH(11R)/14:1(9Z)); PA(20:4(5E,8Z,12Z,14Z)-OH(11R)/15:0); PA(20:4(5E,8Z,12Z,14Z)-OH(11R)/16:0); PA(20:4(5E,8Z,12Z,14Z)-OH(11R)/16:1(9Z)); PA(20:4(5E,8Z,12Z,14Z)-OH(11R)/17:0); PA(20:4(5E,8Z,12Z,14Z)-OH(11R)/18:0); PA(20:4(5E,8Z,12Z,14Z)-OH(11R)/18:1(11Z)); PA(20:4(5E,8Z,12Z,14Z)-OH(11R)/18:1(9Z)); PA(20:4(5E,8Z,12Z,14Z)-OH(11R)/18:2(9Z,11Z)); PA(20:4(5E,8Z,12Z,14Z)-OH(11R)/18:2(9Z,12Z)); PA(20:4(5E,8Z,12Z,14Z)-OH(11R)/18:3(6Z,9Z,12Z)); PA(20:4(5E,8Z,12Z,14Z)-OH(11R)/18:3(9Z,12Z,15Z)); PA(20:4(5E,8Z,12Z,14Z)-OH(11R)/18:4(6Z,9Z,12Z,15Z)); PA(20:4(5E,8Z,12Z,14Z)-OH(11R)/19:0); PA(20:4(5E,8Z,12Z,14Z)-OH(11R)/19:2(10Z,13Z)); PA(20:4(5E,8Z,12Z,14Z)-OH(11R)/20:0); PA(20:4(5E,8Z,12Z,14Z)-OH(11R)/20:1(11Z)); PA(20:4(5E,8Z,12Z,14Z)-OH(11R)/20:2(11Z,14Z)); PA(20:4(5E,8Z,12Z,14Z)-OH(11R)/20:3(5Z,8Z,11Z)); PA(20:4(5E,8Z,12Z,14Z)-OH(11R)/20:3(8Z,11Z,14Z)); PA(20:4(5E,8Z,12Z,14Z)-OH(11R)/20:4(5Z,8Z,11Z,14Z)); PA(20:4(5E,8Z,12Z,14Z)-OH(11R)/20:4(8Z,11Z,14Z,17Z)); PA(20:4(5E,8Z,12Z,14Z)-OH(11R)/20:5(5Z,8Z,11Z,14Z,17Z)); PA(20:4(5E,8Z,12Z,14Z)-OH(11R)/21:0); PA(20:4(5E,8Z,12Z,14Z)-OH(11R)/22:0); PA(20:4(5E,8Z,12Z,14Z)-OH(11R)/22:1(13Z)); PA(20:4(5E,8Z,12Z,14Z)-OH(11R)/22:2(13Z,16Z)); PA(20:4(5E,8Z,12Z,14Z)-OH(11R)/22:4(7Z,10Z,13Z,16Z)); PA(20:4(5E,8Z,12Z,14Z)-OH(11R)/22:5(4Z,7Z,10Z,13Z,16Z)); PA(20:4(5E,8Z,12Z,14Z)-OH(11R)/22:5(7Z,10Z,13Z,16Z,19Z)); PA(20:4(5E,8Z,12Z,14Z)-OH(11R)/22:6(4Z,7Z,10Z,13Z,16Z,19Z)); PA(20:4(5E,8Z,12Z,14Z)-OH(11R)/24:0); PA(20:4(5E,8Z,12Z,14Z)-OH(11R)/24:1(15Z)); PA(20:4(5E,8Z,12Z,14Z)-OH(11R)/2:0); PA(20:4(5E,8Z,12Z,14Z)-OH(11R)/8:0); PA(20:4(5E,8Z,12Z,14Z)-OH(11R)/a-13:0); PA(20:4(5E,8Z,12Z,14Z)-OH(11R)/a-15:0); PA(20:4(5E,8Z,12Z,14Z)-OH(11R)/a-17:0); PA(20:4(5E,8Z,12Z,14Z)-OH(11R)/a-21:0); PA(20:4(5E,8Z,12Z,14Z)-OH(11R)/a-25:0); PA(20:4(5E,8Z,12Z,14Z)-OH(11R)/i-12:0); PA(20:4(5E,8Z,12Z,14Z)-OH(11R)/i-13:0); PA(20:4(5E,8Z,12Z,14Z)-OH(11R)/i-14:0); PA(20:4(5E,8Z,12Z,14Z)-OH(11R)/i-15:0); PA(20:4(5E,8Z,12Z,14Z)-OH(11R)/i-16:0); PA(20:4(5E,8Z,12Z,14Z)-OH(11R)/i-17:0); PA(20:4(5E,8Z,12Z,14Z)-OH(11R)/i-18:0); PA(20:4(5E,8Z,12Z,14Z)-OH(11R)/i-19:0); PA(20:4(5E,8Z,12Z,14Z)-OH(11R)/i-20:0); PA(20:4(5E,8Z,12Z,14Z)-OH(11R)/i-21:0)

Protein: Probable phospholipid-transporting ATPase IF (gene ATP11B, UniProt Q9Y2G3, HMDBP01485, locus 3q27); also called ATPase IR, ATPase class VI type 11B (part 15 of 22)